Organism: Escherichia coli
Category: Metabolic

## Description
Phospholipids are membrane components in E. coli. The major phospholipids of E. coli are phosphatidylethanolamine, phosphatidylglycerol, and cardiolipin. All phospholipids contain sn-glycerol-3-phosphate esterified with fatty acids at the sn-1 and sn-2 positions. The reaction starts from a glycerone phosphate (dihydroxyacetone phosphate) produced in glycolysis. The glycerone phosphate is transformed into an sn-glycerol 3-phosphate (glycerol 3 phosphate) by NADPH-driven glycerol-3-phosphate dehydrogenase. sn-Glycerol 3-phosphate is transformed to a 1-acyl-sn-glycerol 3-phosphate (lysophosphatidic acid). This can be achieved by an sn-glycerol-3-phosphate acyltransferase that interacts either with a long-chain acyl-CoA or with an acyl-[acp]. The 1-acyl-sn-glycerol 3-phosphate is transformed into a 1,2-diacyl-sn-glycerol 3-phosphate (phosphatidic acid) through a 1-acylglycerol-3-phosphate O-acyltransferase. This compound is then converted into a CPD-diacylglycerol through a CTP phosphatidate cytididyltransferase. CPD-diacylglycerol can be transformed either into an L-1-phosphatidylserine or an L-1-phosphatidylglycerol-phosphate through a phosphatidylserine synthase or a phosphatidylglycerophosphate synthase, respectively. The L-1-phosphatidylserine transforms into L-1-phosphatidylethanolamine through a phosphatidylserine decarboxylase. On the other hand, L-1-phosphatidylglycerol-phosphate gets transformed into an L-1-phosphatidyl-glycerol through a phosphatidylglycerophosphatase. These 2 products combine to produce a cardiolipin and an ethanolamine. The L-1 phosphatidyl-glycerol can also interact with cardiolipin synthase resulting in a glycerol and a cardiolipin.

## References
PMID 26443744

Pathway: Cardiolipin Biosynthesis CL(18:1(9Z)/18:0/14:0/16:0) (PW764348)